One subsystem of Path2Models BMID000000140247, a genome-scale metabolic model of Pseudomonas aeruginosa (strain UCBPP-PA14): 2 reactions and 3 genes.
The model assigns no subsystems; reactions are grouped by the KEGG pathway of their KEGG reaction, so a group may be only a fragment of its pathway. Arrows are two-way because the pipeline did not curate directions.

1. 12(13)-EpOME hydrolase, EC 3.3.2.-
   H2O + (+)-vernolate <-> (9Z)-12,13-dihydroxyoctadeca-9-enoate  (intracellular)
   Genes: MetaCyc_GI5K_982_MONOMER
   KEGG R07121

2. Linoleoyl-CoA,hydrogen-donor:oxygen oxidoreductase, EC 1.14.19.-, 1.14.19.3
   2 H2O + gamma-linolenate + an oxidized electron acceptor <-> AH2 + linoleate + dioxygen  (intracellular)
   Genes: MetaCyc_GI5K_301_MONOMER or MetaCyc_GI5K_5493_MONOMER
   KEGG R07063

Genes: MetaCyc_GI5K_982_MONOMER, MetaCyc_GI5K_301_MONOMER, MetaCyc_GI5K_5493_MONOMER

Subsystem: Linoleic acid metabolism